Biofilm formation - Pseudomonas aeruginosa - Pseudomonas sp. DTU12.3
KEGG pathway psdu02025
Organism: Pseudomonas sp. DTU12.3 (Prokaryotes > Bacteria > other Gammaproteobacteria > Pseudomonas)
Derived from the reference map by orthology, which does not show that the pathway is active here.
Only part of this genome's gene assignments is listed here.
Class: Cellular Processes > Cellular community - prokaryotes

Interactions and regulation (reference wiring, genes placed by orthology):
* Key: -> activation, -| inhibition, => induced expression, =| repressed expression, --- binding, -+- dissociation, ..> indirect effect, -/- lost interaction, ... state change.
* csrA =| tssC

Genes:
* flgM (C2E19_22280): negative regulator of flagellin synthesis FlgM [K02398]
* csrA (C2E19_19670): carbon storage regulator [K03563]
* csrA (C2E19_22405): carbon storage regulator [K03563]
* tssC (C2E19_00410): type VI secretion system protein ImpC [K11900]
* tssC (C2E19_17745): type VI secretion system protein ImpC [K11900]
